One carbon pool by folate in an organism or community that the file does not name
Subsystem of MEint1719 (celawson87/reverseEcology), a genome-scale metabolic model of an organism or community that the file does not name. It holds 5 reactions and 3 genes.
The model file names no subsystems; reactions are grouped by the subsystem or pathway that their identifiers have in BiGG, VMH, KEGG or MetaCyc, so a group may be only a fragment of its pathway.

1. 5-methyltetrahydrofolate:NADP+ oxidoreductase, EC 1.5.1.20
   NADP + 5-Methyltetrahydrofolate <-> NADPH + H+ + 5-10-Methylenetetrahydrofolate  (cytosol)
   Genes: MEint1719_CDS_1023

2. 5-methyltetrahydrofolate:NAD+ oxidoreductase, EC 1.5.1.20
   NAD + 5-Methyltetrahydrofolate <-> NADH + H+ + 5-10-Methylenetetrahydrofolate  (cytosol)
   Genes: MEint1719_CDS_1023

3. 5,10-methylenetetrahydrofolate:NADP+ oxidoreductase, EC 1.5.1.5
   NADP + 5-10-Methylenetetrahydrofolate <-> NADPH + 5-10-Methenyltetrahydrofolate  (cytosol)
   Genes: MEint1719_CDS_81 and MEint1719_CDS_81

4. 5,10-Methenyltetrahydrofolate 5-hydrolase(decyclizing), EC 3.5.4.9
   H2O + 5-10-Methenyltetrahydrofolate <-> H+ + 10-Formyltetrahydrofolate  (cytosol)
   Genes: (MEint1719_CDS_81 and MEint1719_CDS_81) or MEint1719_CDS_985

5. Formate:tetrahydrofolate ligase (ADP-forming), EC 6.3.4.3
   ATP + Formate + Tetrahydrofolate <-> ADP + Phosphate + 10-Formyltetrahydrofolate  (cytosol)
   Genes: MEint1719_CDS_985

Genes: MEint1719_CDS_1023, MEint1719_CDS_985, MEint1719_CDS_81